317018.4 (emmamglass/ProbioticsAndWomensHealth): Citrate cycle (TCA cycle)
Organism: Nesterenkonia sandarakina
12 reactions and 15 genes.
The model file names no subsystems; reactions are grouped by the subsystem or pathway that their identifiers have in BiGG, VMH, KEGG or MetaCyc, so a group may be only a fragment of its pathway.
The model names genes by KEGG entries, such as nae:BHE16_05440. These are probably homologs, not this organism's own genes.

- Succinate + Q <=> Fumarate + QH2 in the cytosol. Complex_II (EC 1.3.5.1), encoded by nae:BHE16_05440 or satk:SA2016_1381 or caba:SBC2_75270 or cig:E7741_11475 or ach:Achl_1204.
- L-Malate <=> H2O + Fumarate in the cytosol. Fumarate Hydratase (EC 4.2.1.2), encoded by mick:B1A86_00002340.
- ATP + Pyruvate + H2CO3 => ADP + Phosphate + Oxaloacetate + H+ in the cytosol. Pyruvic Carboxylase (EC 6.4.1.1), encoded by mick:B1A86_00006865.
- H2O + Acetyl-CoA + Oxaloacetate => CoA + H+ + Citrate in the cytosol. Citrate Synthase (EC 2.3.3.1, 2.3.3.16, 2.3.3.3), encoded by art:Arth_2811 or afs:AFR_03870.
- Citrate <=> H2O + cis-Aconitate in the cytosol. Aconitate Hydratase (EC 4.2.1.3, 4.2.1.4), encoded by kod:HBK84_07450.
- cis-Aconitate + H2O <=> Isocitrate in the cytosol. Aconitate Hydratase, Cytoplasmic, Putative / Citrate Hydro-Lyase/Aconitase, Putative (EC 4.2.1.3), encoded by kod:HBK84_07450.
- NADP + Isocitrate <=> NADPH + H+ + Oxalosuccinate in the cytosol. Isocitrate:Nadp+ Oxidoreductase (EC 1.1.1.42), encoded by satk:SA2016_1353.
- Oxalosuccinate + H+ => CO2 + 2-Oxoglutarate in the cytosol. IDH (ambiguous) (EC 1.1.1.42, 4.1.1.-), encoded by satk:SA2016_1353.
- 2-Oxoglutarate + TPP + H+ => CO2 + 3-Carboxy-1-hydroxypropyl-ThPP in the cytosol. 2-Oxoglutarate Dehydrogenase E1 Component, Putative / Oxoglutarate Decarboxylase, Putative / Alpha-Ketoglutaric Dehydrogenase, Putative (EC 1.2.4.2), encoded by cig:E7741_09965.
- Enzyme N6-(lipoyl)lysine + 3-Carboxy-1-hydroxypropyl-ThPP <=> S-Succinyldihydrolipoamide-E + TPP in the cytosol. 2-oxoglutarate dehydrogenase E1 component, putative / oxoglutarate decarboxylase, putative / alpha-ketoglutaric dehydrogenase, putative (EC 1.2.4.2), encoded by cig:E7741_09965.
- Succinyl-CoA + Dihydrolipoamide-E <=> S-Succinyldihydrolipoamide-E + CoA in the cytosol. 2-oxoacid dehydrogenase family protein (EC 2.3.1.61), encoded by aai:AARI_20280.
- ATP + CoA + Succinate <=> ADP + Phosphate + Succinyl-CoA in the cytosol. Succinate Thiokinase (EC 6.2.1.5), encoded by cig:E7741_11850 or mlu:Mlut_04270.

Genes: cig:E7741_09965, nae:BHE16_05440, satk:SA2016_1381, caba:SBC2_75270, cig:E7741_11475, ach:Achl_1204, mick:B1A86_00006865, cig:E7741_11850, mlu:Mlut_04270, mick:B1A86_00002340, kod:HBK84_07450, art:Arth_2811, afs:AFR_03870, satk:SA2016_1353, aai:AARI_20280